Pyruvate metabolism in Lactobacillus crispatus
Subsystem of Lactobacillus crispatus strain VMC7 (Tjmoutinho/Lactobacillus), a genome-scale metabolic model of Lactobacillus crispatus. It holds 8 reactions and 9 genes.
The model file names no subsystems; reactions are grouped by the subsystem or pathway that their identifiers have in BiGG, VMH, KEGG or MetaCyc, so a group may be only a fragment of its pathway.

1. (R)-Lactate:ferricytochrome-c 2-oxidoreductase (rxn00146_c), EC 1.1.2.4
   2 Cytochrome c3+ + D-Lactate <=> Pyruvate + 2 H+ + 2 Cytochrome c2+  (cytosol)
   Genes: 47770__SBML_DOT SBML_DOT__peg_._291

2. Pyruvate:oxygen 2-oxidoreductase (phosphorylating) (rxn00152_c), EC 1.2.3.3
   O2 + Phosphate + Pyruvate + H+ => CO2 + H2O2 + Acetylphosphate  (cytosol)
   Genes: 47770__SBML_DOT SBML_DOT__peg_._1333

3. ATP:pyruvate,water phosphotransferase (rxn00147_c), EC 2.7.9.2
   H2O + ATP + Pyruvate => Phosphate + AMP + Phosphoenolpyruvate + 3 H+  (cytosol)
   Genes: 47770__SBML_DOT SBML_DOT__peg_._1800

4. phosphate:oxaloacetate carboxy-lyase (adding phosphate;phosphoenolpyruvate-forming) (rxn00251_c), EC 4.1.1.31
   Phosphate + Oxaloacetate + H+ <=> H2O + CO2 + Phosphoenolpyruvate  (cytosol)
   Genes: 47770__SBML_DOT SBML_DOT__peg_._20

5. (R)-Lactate:NAD+ oxidoreductase (rxn00500_c), EC 1.1.1.28
   NAD + D-Lactate <=> NADH + Pyruvate + H+  (cytosol)
   Genes: 47770__SBML_DOT SBML_DOT__peg_._291 or 47770__SBML_DOT SBML_DOT__peg_._291

6. (S)-Lactate:ferricytochrome-c 2-oxidoreductase (rxn00145_c), EC 1.1.2.3
   2 Cytochrome c3+ + L-Lactate <=> Pyruvate + 2 H+ + 2 Cytochrome c2+  (cytosol)
   Genes: 47770__SBML_DOT SBML_DOT__peg_._1765 or 47770__SBML_DOT SBML_DOT__peg_._2143 or 47770__SBML_DOT SBML_DOT__peg_._2210

7. oxaloacetate carboxy-lyase (pyruvate-forming) (rxn00162_c), EC 1.1.1.38, 1.1.1.40, 4.1.1.112
   Oxaloacetate + H+ => CO2 + Pyruvate  (cytosol)
   Genes: 47770__SBML_DOT SBML_DOT__peg_._2038

8. 2-Oxopropanal:NADP+ oxidoreductase (rxn00150_c), EC 1.2.1.49
   H2O + NADP + 2-Oxopropanal => NADPH + Pyruvate + 2 H+  (cytosol)

Genes: 47770__SBML_DOT, SBML_DOT__peg_._1333, SBML_DOT__peg_._291, SBML_DOT__peg_._1800, SBML_DOT__peg_._20, SBML_DOT__peg_._2038, SBML_DOT__peg_._1765, SBML_DOT__peg_._2143, SBML_DOT__peg_._2210